Cardiolipin Biosynthesis CL(i-13:0/i-13:0/a-15:0/i-13:0)[rac] (SMP0558157)

Organism: Bos taurus
Category: Metabolite Pathway / Metabolic
Propagated by homology from SMP0382653

Summary:
Cardiolipin (CL) is an important component of the inner mitochondrial membrane where it constitutes about 20% of the total lipid composition. It is essential for the optimal function of numerous enzymes that are involved in mitochondrial energy metabolism (Wikipedia). Cardiolipin biosynthesis occurs mainly in the mitochondria, but there also exists an alternative synthesis route for CDP-diacylglycerol that takes place in the endoplasmic reticulum. This second route may supplement this pathway. All membrane-localized enzymes are coloured dark green in the image. First, dihydroxyacetone phosphate (or glycerone phosphate) from glycolysis is used by the cytosolic enzyme glycerol-3-phosphate dehydrogenase [NAD(+)] to synthesize sn-glycerol 3-phosphate. Second, the mitochondrial outer membrane enzyme glycerol-3-phosphate acyltransferase esterifies an acyl-group to the sn-1 position of sn-glycerol 3-phosphate to form 1-acyl-sn-glycerol 3-phosphate (lysophosphatidic acid or LPA). Third, the enzyme 1-acyl-sn-glycerol-3-phosphate acyltransferase converts LPA into phosphatidic acid (PA or 1,2-diacyl-sn-glycerol 3-phosphate) by esterifying an acyl-group to the sn-2 position of the glycerol backbone. PA is then transferred to the inner mitochondrial membrane to continue cardiolipin synthesis. Fourth, magnesium-dependent phosphatidate cytidylyltransferase catalyzes the conversion of PA into CDP-diacylglycerol. Fifth, CDP-diacylglycerol--glycerol-3-phosphate 3-phosphatidyltransferase synthesizes phosphatidylglycerophosphate (PGP). Sixth, phosphatidylglycerophosphatase and protein-tyrosine phosphatase dephosphorylates PGP to form phosphatidylglycerol (PG). Last, cardiolipin synthase catalyzes the synthesis of cardiolipin by transferring a phosphatidyl group from a second CDP-diacylglycerol to PG. It requires a divalent metal cation cofactor.

Reactions among these elements:
1. Dihydroxyacetone phosphate + NADH => Glycerol 3-phosphate + NAD; enzyme: Glycerol-3-phosphate dehydrogenase [NAD(+)], cytoplasmic (GPD1)
2. Isotridecanoyl-CoA + Glycerol 3-phosphate => Coenzyme A + LysoPA(i-13:0/0:0); enzyme: Glycerol-3-phosphate acyltransferase
3. LysoPA(i-13:0/0:0) + Isotridecanoyl-CoA => PA(i-13:0/i-13:0) + Coenzyme A; enzyme: 1-Acyl-sn-glycerol-3-phosphate acyltransferase epsilon
4. Cytidine triphosphate + PA(i-13:0/i-13:0) => Pyrophosphate + CDP-DG(i-13:0/i-13:0); enzyme: Phosphatidate cytidylyltransferase 2
5. CDP-DG(i-13:0/i-13:0) + Glycerol 3-phosphate => PGP(i-13:0/i-13:0) + Cytidine monophosphate; enzyme: CDP-diacylglycerol--glycerol-3-phosphate 3-phosphatidyltransferase, mitochondrial

Proteins:
Glycerol-3-phosphate dehydrogenase [NAD(+)], cytoplasmic (GPD1, Q5EA88); Glycerol-3-phosphate dehydrogenase [NAD(+)], cytoplasmic (GPD1, Q2HJE6); Phosphatidate cytidylyltransferase 2 (CDS2, A0JNC1); CDP-diacylglycerol--glycerol-3-phosphate 3-phosphatidyltransferase, mitochondrial (PGS1, Q2KJ28); Glycerol-3-phosphate acyltransferase; 1-Acyl-sn-glycerol-3-phosphate acyltransferase epsilon; Phosphatidylglycerophosphatase and protein-tyrosine phosphatase 1; Cardiolipin synthase

Genes in the diagram:
GPAM, AGPAT4, PTPMT1, CRLS1

Metabolites:
CDP-DG(a-15:0/i-13:0); CDP-DG(i-13:0/i-13:0); Coenzyme A; Cytidine monophosphate; Cytidine triphosphate; Dihydroxyacetone phosphate; Glycerol 3-phosphate; Hydrogen Ion; Isotridecanoyl-CoA; LysoPA(i-13:0/0:0); NAD; NADH; PA(i-13:0/i-13:0); PG(16:0/16:0); PGP(i-13:0/i-13:0); Phosphate; Pyrophosphate; Water

References:
PMID 16305752, PMID 16276094, PMID 19393038